Biotin metabolism in Acidaminococcus sp. CAG:542 (metagenomic species pangenome msp_0744)
Subsystem of Gut microbiome atlas model msp_0744, a genome-scale metabolic model of Acidaminococcus sp. CAG:542 (metagenomic species pangenome msp_0744). It holds 4 reactions.
The model file names no subsystems; reactions are grouped by the subsystem or pathway that their identifiers have in BiGG, VMH, KEGG or MetaCyc, so a group may be only a fragment of its pathway.

1. Biotin:CoA ligase (AMP-forming) (rxn00792), EC 6.2.1.11, 6.3.4.9, 6.3.4.10, 6.3.4.11, 6.3.4.15
   PPi + Biotinyl-5-AMP => ATP + H+ + BIOT  (cytosol)

2. 7,8-Diaminononanoate:carbon-dioxide cyclo-ligase (rxn02277), EC 6.3.3.3
   ATP + CO2 + 7-8-Diaminononanoate => ADP + Phosphate + 3 H+ + Dethiobiotin  (cytosol)

3. S-Adenosyl-L-methionine:8-amino-7-oxononanoate aminotransferase (rxn02312), EC 2.6.1.62
   7-8-Diaminononanoate + S-Adenosyl-4-methylthio-2-oxobutanoate => S-Adenosyl-L-methionine + 8-Amino-7-oxononanoate  (cytosol)

4. Biotinyl-5'-AMP:apo-[carboxylase] ligase (AMP-forming) (rxn06864), EC 6.3.4.9, 6.3.4.10, 6.3.4.11, 6.3.4.15
   Biotinyl-5-AMP + Apo-[carboxylase] => AMP + Holo-[carboxylase]  (cytosol)